One subsystem of iJV803_M_album_BG8_GEM_R_full_version_updated (bgreen0202/Biol499), a genome-scale metabolic model of an organism or community that the file does not name: 19 reactions and 20 genes.
The model file names no subsystems; reactions are grouped by the subsystem or pathway that their identifiers have in BiGG, VMH, KEGG or MetaCyc, so a group may be only a fragment of its pathway.

- ATP-c + Shikimate-c → H-e + ADP-c + 3-phosphoshikimate-c in the cytosol. ATP:shikimate 3-phosphotransferase (EC 2.7.1.71), encoded by Malb_1573.
- Phosphoenolpyruvate-c + 3-phosphoshikimate-c ⇌ Phosphate-e + 5-O-1-Carboxyvinyl-3-phosphoshikimate-c in the cytosol. Phosphoenolpyruvate:3-phosphoshikimate (EC 2.5.1.19), encoded by Malb_4150.
- 5-O-1-Carboxyvinyl-3-phosphoshikimate-c → Phosphate-e + Chorismate-c in the cytosol. 5-O-(1-Carboxyvinyl)-3-phosphoshikimate phosphate-lyase (EC 4.2.3.5), encoded by Malb_3128 or Malb_1040 or Malb_3000.
- L-Glutamine-c + Chorismate-c → H-e + L-Glutamate-c + Pyruvate-c + Anthranilate-c in the cytosol. Chorismate pyruvate-lyase (amino-accepting) (EC 4.1.3.27), encoded by Malb_814 and Malb_178.
- PRPP-c + Anthranilate-c → PPi-e + H-e + N-5-phosphoribosyl-anthranilate-c in the cytosol. N-(5-Phospho-D-ribosyl)anthranilate:pyrophosphate (EC 2.4.2.18), encoded by Malb_600.
- NADP-c + Shikimate-c ⇌ H-e + NADPH-c + 3-Dehydroshikimate-c in the cytosol. Shikimate:NADP+ 5-oxidoreductase (EC 1.1.1.25, 1.1.1.282), encoded by Malb_1718.
- H-e + Prephenate-c → H2O-e + CO2-e + Phenylpyruvate-c in the cytosol. Prephenate hydro-lyase (decarboxylating) (EC 4.2.1.51, 4.2.1.91), encoded by Malb_4174.
- H2O-e + Phosphoenolpyruvate-c + D-Erythrose4-phosphate-c → Phosphate-e + DAHP-c in the cytosol. Phosphoenolpyruvate:D-erythrose-4-phosphate (EC 2.5.1.54, 4.1.2.15), encoded by Malb_2028.
- DAHP-c → Phosphate-e + 5-Dehydroquinate-c in the cytosol. 2-Dehydro-3-deoxy-D-arabino-heptonate 7-phosphate phosphate-lyase (EC 4.2.3.4), encoded by Malb_1839.
- 5-Dehydroquinate-c → H2O-e + 3-Dehydroshikimate-c in the cytosol. 3-Dehydroquinate hydro-lyase (EC 4.2.1.10), encoded by Malb_2872.
- H-e + 1-2-carboxyphenylamino-1-deoxyribulose-5-phosphate-c → H2O-e + CO2-e + Indoleglycerol-phosphate-c in the cytosol. 1-(2-Carboxyphenylamino)-1-deoxy-D-ribulose-5-phosphate (EC 4.1.1.48), encoded by Malb_746.
- Indoleglycerol-phosphate-c ⇌ Glyceraldehyde3-phosphate-c + indol-c in the cytosol. (1S,2R)-1-C-(indol-3-yl)glycerol 3-phosphate (EC 4.1.2.8, 4.2.1.20), encoded by (Malb_3487 and Malb_3816) or Malb_1303.
- L-Serine-c + indol-c → H2O-e + L-Tryptophan-c in the cytosol. L-Serine hydro-lyase (adding indoleglycerol-phosphate) (EC 4.2.1.122, 4.2.1.20), encoded by (Malb_3487 and Malb_3816) or Malb_1303.
- N-5-phosphoribosyl-anthranilate-c ⇌ 1-2-carboxyphenylamino-1-deoxyribulose-5-phosphate-c in the cytosol. N-(5-Phospho-beta-D-ribosyl)anthranilate ketol-isomerase (EC 5.3.1.24), encoded by Malb_3489.
- NH3-e + Chorismate-c → H-e + H2O-e + Pyruvate-c + Anthranilate-c in the cytosol. Chorismate pyruvate-lyase (amino-accepting) (EC 4.1.3.27), encoded by Malb_178 and Malb_814.
- Chorismate-c → Prephenate-c in the cytosol. Chorismate pyruvatemutase (EC 5.4.99.5), no gene assigned.
- NAD-c + Prephenate-c → NADH-c + CO2-e + p-hydroxyphenylpyruvate-c in the cytosol. Prephenate:NAD+ oxidoreductase(decarboxylating) (EC 1.3.1.12), encoded by Malb_4164.
- NADP-c + Prephenate-c → CO2-e + NADPH-c + p-hydroxyphenylpyruvate-c in the cytosol. Prephenate:NADP+ oxidoreductase(decarboxylating) (EC 1.3.1.13), encoded by Malb_4164.
- Oxaloacetate-c + Pretyrosine-c ⇌ L-Aspartate-c + Prephenate-c in the cytosol. L-Aspartate:2-oxoglutarate aminotransferase (EC 2.6.1.57, 2.6.1.78), encoded by Malb_4019.

Genes: Malb_3487, Malb_3816, Malb_1303, Malb_1573, Malb_4164, Malb_1839, Malb_814, Malb_178, Malb_1718, Malb_4174, Malb_3128, Malb_1040, Malb_3000, Malb_4019, Malb_3489, Malb_600, Malb_4150, Malb_2872, Malb_2028, Malb_746

Subsystem: Phenylalanine, tyrosine and tryptophan biosynthesis